A KEGG organism pathway
Organism: Rahnella victoriana (Prokaryotes > Bacteria > Enterobacteria > Rahnella) (part 7 of 9)
Genes are placed on KEGG's reference pathway by orthology. The organism may not use every step.

[Further reactions]
* Sinapyl alcohol <=> Syringyl lignin (R03919, EC 1.11.1.21). Catalysed by catalase-peroxidase: katG.
* Itaconate <=> Itaconyl-CoA. ATP + Itaconate + CoA <=> ADP + Orthophosphate + Itaconyl-CoA (R02404, EC 6.2.1.5). Catalysed by succinyl-CoA synthetase alpha subunit: sucD; succinyl-CoA synthetase beta subunit: sucC.
* Glycerone phosphate <=> Methylglyoxal. Glycerone phosphate <=> Methylglyoxal + Orthophosphate (R01016, EC 4.2.3.3). Catalysed by methylglyoxal synthase: mgsA (J9880_15510).
* D-Ribulose 5-phosphate <=> D-Ribulose. ATP + D-Ribulose <=> ADP + D-Ribulose 5-phosphate (R01526, EC 2.7.1.16, 2.7.1.47). Catalysed by L-ribulokinase: J9880_18015; D-ribulokinase: J9880_15960.
* GTP <=> GMP. GTP + H2O <=> GMP + Diphosphate (R00426, EC 3.6.1.9). Catalysed by nucleoside triphosphate diphosphatase: mazG.
* GTP <=> Guanosine 3'-diphosphate 5'-triphosphate. ATP + GTP <=> AMP + Guanosine 3'-diphosphate 5'-triphosphate (R00429, EC 2.7.6.5). Catalysed by GTP pyrophosphokinase: relA (J9880_10845); GTP diphosphokinase / guanosine-3',5'-bis(diphosphate) 3'-diphosphatase: spoT (J9880_07415).
* Guanosine 3'-diphosphate 5'-triphosphate <=> Guanosine 3',5'-bis(diphosphate). Guanosine 3'-diphosphate 5'-triphosphate + H2O <=> Guanosine 3',5'-bis(diphosphate) + Orthophosphate (R03409, EC 3.6.1.11, 3.6.1.40). Catalysed by exopolyphosphatase / guanosine-5'-triphosphate,3'-diphosphate pyrophosphatase: J9880_01870, ppx (J9880_02130), gppA (J9880_06850).
* Guanosine 3',5'-bis(diphosphate) <=> GDP. Guanosine 3',5'-bis(diphosphate) + H2O <=> GDP + Diphosphate (R00336, EC 3.1.7.2). Catalysed by GTP diphosphokinase / guanosine-3',5'-bis(diphosphate) 3'-diphosphatase: spoT.
* GDP <=> GTP. GTP + Pyruvate <=> GDP + Phosphoenolpyruvate (R00430, EC 2.7.1.40). Catalysed by pyruvate kinase: pyk, pykF.
* GTP <=> 3',5'-Cyclic GMP. GTP <=> 3',5'-Cyclic GMP + Diphosphate (R00434, EC 4.6.1.1). Catalysed by adenylate cyclase, class 1: J9880_06720.
* 3',5'-Cyclic GMP <=> GMP. 3',5'-Cyclic GMP + H2O <=> GMP (R01234, EC 3.1.4.17). Catalysed by 3',5'-cyclic-nucleotide phosphodiesterase: J9880_01500.
* GMP <=> Guanosine. ATP + Guanosine <=> ADP + GMP (R01228, EC 2.7.1.73). Catalysed by inosine kinase: J9880_02270.
* Guanine <=> GMP. GMP + Diphosphate <=> Guanine + 5-Phospho-alpha-D-ribose 1-diphosphate (R01229, EC 2.4.2.22, 2.4.2.8). Catalysed by hypoxanthine phosphoribosyltransferase: hpt (J9880_03935); xanthine phosphoribosyltransferase: gpt (J9880_12470).
* Xanthine <=> Xanthosine 5'-phosphate. Xanthosine 5'-phosphate + Diphosphate <=> Xanthine + 5-Phospho-alpha-D-ribose 1-diphosphate (R02142, EC 2.4.2.22, 2.4.2.8). Catalysed by hypoxanthine phosphoribosyltransferase: hpt; xanthine phosphoribosyltransferase: gpt.
* Xanthosine 5'-phosphate <=> Xanthosine. Xanthosine 5'-phosphate + H2O <=> Xanthosine + Orthophosphate (R02719, EC 3.1.3.5). Catalysed by 5'-nucleotidase: J9880_01625; 5'/3'-nucleotidase: surE.
* Xanthosine <=> Xanthine. Xanthosine + Orthophosphate <=> Xanthine + alpha-D-Ribose 1-phosphate (R02297, EC 2.4.2.1). Catalysed by purine-nucleoside phosphorylase: deoD; purine/pyrimidine-nucleoside phosphorylase: ppnP.
* dGTP <=> dGMP. dGTP + H2O <=> dGMP + Diphosphate (R01855, EC 3.6.1.-). Catalysed by XTP/dITP diphosphohydrolase: J9880_03400.
* dGTP <=> Deoxyguanosine. dGTP + H2O <=> Deoxyguanosine + Triphosphate (R01856, EC 3.1.5.1). Catalysed by dGTPase: dgt (J9880_03755).
* Deoxyguanosine <=> dGMP. dGMP + H2O <=> Deoxyguanosine + Orthophosphate (R01968, EC 3.1.3.5, 3.1.3.89). Catalysed by 5'-nucleotidase: J9880_01625; 5'/3'-nucleotidase: surE; 5'-deoxynucleotidase: yfbR (J9880_14110).
* Deoxyguanosine <=> Guanine. Deoxyguanosine + Orthophosphate <=> Guanine + 2-Deoxy-D-ribose 1-phosphate (R01969, EC 2.4.2.1). Catalysed by purine-nucleoside phosphorylase: deoD.
* GTP <=> dGTP. GTP + Formate <=> dGTP + CO2 + H2O (R11633, EC 1.1.98.6). Catalysed by ribonucleoside-triphosphate reductase (formate): nrdD (J9880_10355).
* Dihydrofolate <=> Folate. Dihydrofolate + NAD+ <=> Folate + NADH + H+ (R02235, EC 1.5.1.3). Catalysed by dihydrofolate reductase: folA.
* Folate <=> Tetrahydrofolate. Tetrahydrofolate + 2 NAD+ <=> Folate + 2 NADH + 2 H+ (R00937, EC 1.5.1.3). Catalysed by dihydrofolate reductase: folA.
* Tetrahydrofolate <=> 10-Formyltetrahydrofolate. 10-Formyltetrahydrofolate + H2O <=> Formate + Tetrahydrofolate (R00944, EC 3.5.1.10). Catalysed by formyltetrahydrofolate deformylase: purU (J9880_20220).
* Folinic acid <=> 5,10-Methenyltetrahydrofolate. ATP + Folinic acid + H+ <=> ADP + Orthophosphate + 5,10-Methenyltetrahydrofolate (R02301, EC 6.3.3.2). Catalysed by 5-formyltetrahydrofolate cyclo-ligase: J9880_03170.
* Tetrahydrofolate <=> 10-Formyltetrahydrofolate. L-Methionyl-tRNA + 10-Formyltetrahydrofolate <=> Tetrahydrofolate + N-Formylmethionyl-tRNA (R03940, EC 2.1.2.9). Catalysed by methionyl-tRNA formyltransferase: fmt (J9880_09585).
* Tetrahydrofolate <=> 5,10-Methenyltetrahydrofolate. 5'-Phosphoribosylglycinamide + 5,10-Methenyltetrahydrofolate + H2O <=> 5'-Phosphoribosyl-N-formylglycinamide + Tetrahydrofolate (R04326, EC 2.1.2.2). Catalysed by phosphoribosylglycinamide formyltransferase 1: purN.
* Folate <=> Tetrahydrofolate. Tetrahydrofolate + 2 NADP+ <=> Folate + 2 NADPH + 2 H+ (R00940, EC 1.5.1.3). Catalysed by dihydrofolate reductase: folA.
* Dihydrofolate <=> Folate. Dihydrofolate + NADP+ <=> Folate + NADPH + H+ (R02236, EC 1.5.1.3). Catalysed by dihydrofolate reductase: folA.
* Thiosulfate <=> Sulfite. Thiosulfate + Cyanide ion <=> Sulfite + Thiocyanate (R01931, EC 2.8.1.1). Catalysed by thiosulfate/3-mercaptopyruvate sulfurtransferase: sseA, J9880_18800; thiosulfate sulfurtransferase: glpE (J9880_08830).
* P1,P4-Bis(5'-adenosyl)tetraphosphate <=> ADP. P1,P4-Bis(5'-adenosyl)tetraphosphate + H2O <=> 2 ADP (R00125, EC 3.6.1.41). Catalysed by bis(5'-nucleosyl)-tetraphosphatase (symmetrical): apaH (J9880_04350).
* AMP <=> Adenine. AMP + H2O <=> Adenine + D-Ribose 5-phosphate (R00182, EC 3.2.2.4). Catalysed by AMP nucleosidase: J9880_15780; pyrimidine/purine-5'-nucleotide nucleosidase: ppnN (J9880_11890).
* Adenosine <=> Adenine. Adenosine + Orthophosphate <=> Adenine + alpha-D-Ribose 1-phosphate (R01561, EC 2.4.2.1). Catalysed by purine-nucleoside phosphorylase: deoD; purine-nucleoside/S-methyl-5'-thioadenosine phosphorylase / adenosine deaminase: pgeF; purine/pyrimidine-nucleoside phosphorylase: ppnP.
* AMP <=> Adenine. AMP + Diphosphate <=> Adenine + 5-Phospho-alpha-D-ribose 1-diphosphate (R00190, EC 2.4.2.7). Catalysed by adenine phosphoribosyltransferase: apt (J9880_02320).
* ATP <=> AMP. ATP + H2O <=> AMP + Diphosphate (R00087, EC 3.6.1.9). Catalysed by nucleoside triphosphate diphosphatase: mazG.
* ATP <=> 3',5'-Cyclic AMP. ATP <=> 3',5'-Cyclic AMP + Diphosphate (R00089, EC 4.6.1.1). Catalysed by adenylate cyclase, class 1: J9880_06720.
* 3',5'-Cyclic AMP <=> AMP. 3',5'-Cyclic AMP + H2O <=> AMP (R00191, EC 3.1.4.17, 3.1.4.53). Catalysed by 3',5'-cyclic-nucleotide phosphodiesterase: J9880_01500; 3',5'-cyclic-AMP phosphodiesterase: cpdA (J9880_10715).
* dATP <=> dADP. dATP + Pyruvate <=> dADP + Phosphoenolpyruvate (R01138, EC 2.7.1.40). Catalysed by pyruvate kinase: pyk, pykF.
* dADP <=> dAMP. ATP + dAMP <=> ADP + dADP (R01547, EC 2.7.4.3). Catalysed by adenylate kinase: adk.
* dAMP <=> Deoxyadenosine. dAMP + H2O <=> Deoxyadenosine + Orthophosphate (R02088, EC 3.1.3.5, 3.1.3.89). Catalysed by 5'-nucleotidase: J9880_01625; 5'/3'-nucleotidase: surE; 5'-deoxynucleotidase: yfbR.
* Deoxyadenosine <=> Deoxyinosine. Deoxyadenosine + H2O <=> Deoxyinosine + Ammonia (R02556, EC 3.5.4.4). Catalysed by adenosine deaminase: add.
* Deoxyadenosine <=> Adenine. Deoxyadenosine + Orthophosphate <=> Adenine + 2-Deoxy-D-ribose 1-phosphate (R02557, EC 2.4.2.1). Catalysed by purine-nucleoside phosphorylase: deoD.
* ATP <=> dATP. ATP + Formate <=> dATP + CO2 + H2O (R11634, EC 1.1.98.6). Catalysed by ribonucleoside-triphosphate reductase (formate): nrdD.
* Methanesulfonic acid <=> Sulfite. Methanesulfonic acid + Reduced FMN + Oxygen <=> FMN + Sulfite + H2O + Formaldehyde (R10206, EC 1.14.14.34, 1.14.14.5). Catalysed by FMN reductase: ssuE (J9880_15415); alkanesulfonate monooxygenase: ssuD (J9880_15405), J9880_18420.
* Dimethyl sulfide <=> Dimethyl sulfoxide. Dimethyl sulfide + Menaquinone + H2O <=> Dimethyl sulfoxide + Menaquinol (R09501, EC 1.8.5.3). Catalysed by anaerobic dimethyl sulfoxide reductase subunit A: dmsA (J9880_15200); anaerobic dimethyl sulfoxide reductase subunit B: dmsB (J9880_15205); anaerobic dimethyl sulfoxide reductase subunit C: J9880_15210.
* L-Methionine <=> Methanethiol. L-Methionine + H2O <=> Methanethiol + Ammonia + 2-Oxobutanoate (R00654, EC 4.4.1.11). Catalysed by methionine-gamma-lyase: J9880_08825.
* L-Methionine <=> L-Methionine S-oxide. L-Methionine + Thioredoxin disulfide + H2O <=> L-Methionine S-oxide + Thioredoxin (R02025, EC 1.8.4.14). Catalysed by L-methionine (R)-S-oxide reductase: J9880_21120.
* Cob(I)yrinate a,c diamide <=> Adenosyl cobyrinate a,c diamide. Cob(I)yrinate a,c diamide + ATP <=> Adenosyl cobyrinate a,c diamide + Triphosphate (R05220, EC 2.5.1.17). Catalysed by cob(I)alamin adenosyltransferase: cobO.
* 1-(5'-Phosphoribosyl)-5-amino-4-imidazolecarboxamide <=> 5-Amino-4-imidazolecarboxyamide. 1-(5'-Phosphoribosyl)-5-amino-4-imidazolecarboxamide + Diphosphate <=> 5-Amino-4-imidazolecarboxyamide + 5-Phospho-alpha-D-ribose 1-diphosphate (R04378, EC 2.4.2.7). Catalysed by adenine phosphoribosyltransferase: apt.
* IMP <=> Inosine. ATP + Inosine <=> ADP + IMP (R01131, EC 2.7.1.73). Catalysed by inosine kinase: J9880_02270.
* Inosine <=> Hypoxanthine. Inosine + H2O <=> Hypoxanthine + D-Ribose (R01770, EC 3.2.2.2). Catalysed by inosine/uridine nucleosidase: J9880_13250.
* Hypoxanthine <=> Adenine. Adenine + H2O <=> Hypoxanthine + Ammonia (R01244, EC 3.5.4.2). Catalysed by adenine deaminase: J9880_02405.
* Hypoxanthine <=> Deoxyinosine. Deoxyinosine + Orthophosphate <=> Hypoxanthine + 2-Deoxy-D-ribose 1-phosphate (R02748, EC 2.4.2.1). Catalysed by purine-nucleoside phosphorylase: deoD.
* IMP <=> Hypoxanthine. IMP + Diphosphate <=> Hypoxanthine + 5-Phospho-alpha-D-ribose 1-diphosphate (R01132, EC 2.4.2.8). Catalysed by hypoxanthine phosphoribosyltransferase: hpt.
* IMP <=> GMP. IMP + Ammonia + NADP+ <=> GMP + NADPH + H+ (R01134, EC 1.7.1.7). Catalysed by GMP reductase: J9880_04100.
* Dimethylallyl diphosphate <=> tRNA containing 6-isopentenyladenosine. Dimethylallyl diphosphate + tRNA adenine <=> Diphosphate + tRNA containing 6-isopentenyladenosine (R01122, EC 2.5.1.75). Catalysed by tRNA dimethylallyltransferase: miaA (J9880_09910).
* 3-Methyl-2-oxobutanoic acid <=> L-Valine. L-Valine + Pyruvate <=> 3-Methyl-2-oxobutanoic acid + L-Alanine (R01215, EC 2.6.1.66). Catalysed by valine--pyruvate aminotransferase: J9880_07830; alanine-synthesizing transaminase: J9880_14115.
* 2-Oxobutanoate <=> Propanoyl-CoA. 2-Oxobutanoate + CoA <=> Propanoyl-CoA + Formate (R06987, EC 2.3.1.54). Catalysed by formate C-acetyltransferase: pflB.
* alpha-D-Glucose <=> D-Fructose (R00878, EC 5.3.1.5). Catalysed by xylose isomerase: xylA (J9880_17090).
* D-Fructose <=> D-Fructose 6-phosphate. ATP + D-Fructose <=> ADP + D-Fructose 6-phosphate (R00760, EC 2.7.1.4). Catalysed by fructokinase: mak (J9880_02745), J9880_23790.
* D-Fructose 1-phosphate <=> Glycerone phosphate. D-Fructose 1-phosphate <=> Glycerone phosphate + D-Glyceraldehyde (R02568, EC 4.1.2.13). Catalysed by fructose-bisphosphate aldolase, class II: fbaA; fructose-bisphosphate aldolase, class I: fbaB.
* D-Fructose 1-phosphate <=> D-Fructose 1,6-bisphosphate. ATP + D-Fructose 1-phosphate <=> ADP + D-Fructose 1,6-bisphosphate (R13203, EC 2.7.1.56). Catalysed by 1-phosphofructokinase: fruK (J9880_14500).
* D-Mannose <=> D-Mannose 6-phosphate. Protein N(pi)-phospho-L-histidine + D-Mannose <=> Protein histidine + D-Mannose 6-phosphate (R02630, EC 2.7.1.191). Catalysed by mannose PTS system EIIAB component: manX (J9880_00295); mannose PTS system EIIC component: J9880_00300; mannose PTS system EIID component: J9880_00305.
* D-Fructose <=> D-Fructose 1-phosphate. Protein N(pi)-phospho-L-histidine + D-Fructose <=> Protein histidine + D-Fructose 1-phosphate (R03232, EC 2.7.1.202). Catalysed by fructose PTS system EIIBC or EIIC component: J9880_03110, fruA (J9880_14505).
* alpha-D-Glucose <=> beta-D-Glucose (R01602, EC 5.1.3.3). Catalysed by aldose 1-epimerase: galM.
* beta-D-Glucose <=> beta-D-Glucose 6-phosphate. ATP + beta-D-Glucose <=> ADP + beta-D-Glucose 6-phosphate (R01600, EC 2.7.1.2). Catalysed by glucokinase: glk.
* alpha-D-Glucose 6-phosphate <=> alpha-D-Glucose. Protein N(pi)-phospho-L-histidine + D-Glucose <=> Protein histidine + alpha-D-Glucose 6-phosphate (R02738, EC 2.7.1.199). Catalysed by sugar PTS system EIIA component: crr (J9880_13330); glucose PTS system EIICB or EIICBA component: ptsG (J9880_00560); maltose/glucose PTS system EIICB component: J9880_11595, malX (J9880_18150).
* CTP <=> CMP. CTP + H2O <=> CMP + Diphosphate (R00515, EC 3.6.1.65, 3.6.1.9, 3.6.1.-). Catalysed by nucleoside triphosphate diphosphatase: mazG; nucleoside triphosphate pyrophosphatase: J9880_05520; (d)CTP diphosphatase: J9880_19190.
* CMP <=> Cytosine. CMP + H2O <=> Cytosine + D-Ribose 5-phosphate (R00510, EC 3.2.2.10). Catalysed by pyrimidine/purine-5'-nucleotide nucleosidase: ppnN.
* CMP <=> Cytidine. CMP + H2O <=> Cytidine + Orthophosphate (R00511, EC 3.1.3.5). Catalysed by 5'-nucleotidase: J9880_01625; 5'/3'-nucleotidase: surE.
* Cytidine <=> Uridine. Cytidine + H2O <=> Uridine + Ammonia (R01878, EC 3.5.4.5). Catalysed by cytidine deaminase: cdd (J9880_15040).
* Uridine <=> Uracil. Uridine + H2O <=> Uracil + D-Ribose (R01080, EC 3.2.2.3). Catalysed by inosine/uridine nucleosidase: J9880_13250.
* Uracil <=> Cytosine. Cytosine + H2O <=> Uracil + Ammonia (R00974, EC 3.5.4.1). Catalysed by cytosine/creatinine deaminase: J9880_09155, J9880_24155.
* Cytidine <=> Cytosine. Cytidine + Orthophosphate <=> Cytosine + alpha-D-Ribose 1-phosphate (R02296, EC 2.4.2.2). Catalysed by purine/pyrimidine-nucleoside phosphorylase: ppnP.
* CMP <=> Cytidine. ATP + Cytidine <=> ADP + CMP (R00513, EC 2.7.1.48). Catalysed by uridine kinase: udk (J9880_16605).
* CMP <=> Cytidine. UTP + Cytidine <=> UDP + CMP (R00516). Catalysed by uridine kinase: udk.
* CMP <=> Cytidine. GTP + Cytidine <=> GDP + CMP (R00517, EC 2.7.1.48). Catalysed by uridine kinase: udk.
* CMP <=> Cytidine. dATP + Cytidine <=> dADP + CMP (R01548). Catalysed by uridine kinase: udk.
* CMP <=> Cytidine. dGTP + Cytidine <=> dGDP + CMP (R02091). Catalysed by uridine kinase: udk.
* CMP <=> Cytidine. dCTP + Cytidine <=> dCDP + CMP (R02371). Catalysed by uridine kinase: udk.
* CMP <=> Cytidine. dUTP + Cytidine <=> dUDP + CMP (R02372). Catalysed by uridine kinase: udk.
* CDP <=> CMP. ATP + CMP <=> ADP + CDP (R00512, EC 2.7.4.25). Catalysed by CMP/dCMP kinase: cmk (J9880_15265).
* dCTP <=> dCMP. dCTP + H2O <=> dCMP + Diphosphate (R01668, EC 3.6.1.65). Catalysed by (d)CTP diphosphatase: J9880_19190.
* dCTP <=> dUTP. dCTP + H2O <=> dUTP + Ammonia (R02325, EC 3.5.4.13). Catalysed by dCTP deaminase: dcd (J9880_16610).
* dUDP <=> dUMP. ATP + dUMP <=> ADP + dUDP (R02098, EC 2.7.4.9). Catalysed by dTMP kinase: tmk.
* dUTP <=> UTP. UTP + Formate <=> dUTP + CO2 + H2O (R11635, EC 1.1.98.6). Catalysed by ribonucleoside-triphosphate reductase (formate): nrdD.
* CTP <=> dCTP. CTP + Formate <=> dCTP + CO2 + H2O (R11636, EC 1.1.98.6). Catalysed by ribonucleoside-triphosphate reductase (formate): nrdD.
* D-Lysine <=> 6-Amino-2-oxohexanoate. D-Lysine + 2-Oxo acid <=> 6-Amino-2-oxohexanoate + D-Amino acid (R02851, EC 2.6.1.21). Catalysed by D-alanine transaminase: J9880_17600.
* L-Serine <=> D-Serine (R00589, EC 5.1.1.10). Catalysed by amino-acid racemase: J9880_13485.
* L-Serine <=> Dehydroalanine. L-Serine <=> Dehydroalanine + H2O (R00590, EC 4.3.1.17). Catalysed by L-serine dehydratase: J9880_00280, J9880_04765.
* L-Serine <=> 5,10-Methylenetetrahydromethanopterin. L-Serine + 5,6,7,8-Tetrahydromethanopterin <=> 5,10-Methylenetetrahydromethanopterin + Glycine + H2O (R09099, EC 2.1.2.1). Catalysed by glycine hydroxymethyltransferase: J9880_12970.
* D-Glycerate <=> 2-Hydroxy-3-oxopropanoate. D-Glycerate + NAD+ <=> 2-Hydroxy-3-oxopropanoate + NADH + H+ (R01745, EC 1.1.1.60). Catalysed by 2-hydroxy-3-oxopropionate reductase: garR (J9880_10820).
* D-Glycerate <=> 2-Hydroxy-3-oxopropanoate. D-Glycerate + NADP+ <=> 2-Hydroxy-3-oxopropanoate + NADPH + H+ (R01747, EC 1.1.1.60). Catalysed by 2-hydroxy-3-oxopropionate reductase: garR.
* Chitin <=> N-Acetyl-D-glucosamine. Chitin + H2O <=> N-Acetyl-D-glucosamine + Chitin (R01206, EC 3.2.1.14). Catalysed by chitinase: J9880_03005.
* Chitin <=> Chitobiose. Chitin + H2O <=> Chitobiose + Chitin (R02334, EC 3.2.1.14). Catalysed by chitinase: J9880_03005.
* Chitobiose <=> N-Acetyl-D-glucosamine. Chitobiose + H2O <=> 2 N-Acetyl-D-glucosamine (R00022, EC 3.2.1.52). Catalysed by beta-N-acetylhexosaminidase: nagZ (J9880_00535); hexosaminidase: J9880_10380.
* Uroporphyrinogen I <=> Coproporphyrinogen I. Uroporphyrinogen I <=> Coproporphyrinogen I + 4 CO2 (R04972, EC 4.1.1.37). Catalysed by uroporphyrinogen decarboxylase: hemE.
* Heme <=> Heme O. Heme + H2O + trans,trans-Farnesyl diphosphate <=> Heme O + Diphosphate (R07411, EC 2.5.1.141). Catalysed by heme o synthase: cyoE (J9880_02555).
* Hydroxyproline <=> L-1-Pyrroline-3-hydroxy-5-carboxylate. Hydroxyproline + NAD+ <=> L-1-Pyrroline-3-hydroxy-5-carboxylate + NADH + H+ (R03291, EC 1.5.1.2). Catalysed by pyrroline-5-carboxylate reductase: proC.
* Hydroxyproline <=> L-1-Pyrroline-3-hydroxy-5-carboxylate. Hydroxyproline + NADP+ <=> L-1-Pyrroline-3-hydroxy-5-carboxylate + NADPH + H+ (R03293, EC 1.5.1.2). Catalysed by pyrroline-5-carboxylate reductase: proC.
* alpha-D-Ribose 1-phosphate <=> D-Ribose 5-phosphate (R01057, EC 5.4.2.2, 5.4.2.7). Catalysed by phosphoglucomutase: pgm; phosphopentomutase: deoB (J9880_04600).
* UMP <=> UTP. UTP + H2O <=> UMP + Diphosphate (R00662, EC 3.6.1.9, 3.6.1.-). Catalysed by nucleoside triphosphate diphosphatase: mazG; nucleoside triphosphate pyrophosphatase: J9880_05520; UTP pyrophosphatase: J9880_10405.
* UMP <=> Uridine. UMP + H2O <=> Uridine + Orthophosphate (R00963, EC 3.1.3.5). Catalysed by 5'-nucleotidase: J9880_01625; 5'/3'-nucleotidase: surE.
* UMP <=> Uracil. UMP + Diphosphate <=> Uracil + 5-Phospho-alpha-D-ribose 1-diphosphate (R00966, EC 2.4.2.9). Catalysed by uracil phosphoribosyltransferase: upp (J9880_02105).
* UMP <=> Uridine. UTP + Uridine <=> UDP + UMP (R00967). Catalysed by uridine kinase: udk.
* UMP <=> Uridine. GTP + Uridine <=> GDP + UMP (R00968, EC 2.7.1.48). Catalysed by uridine kinase: udk.
* UMP <=> Uridine. ITP + Uridine <=> IDP + UMP (R00970). Catalysed by uridine kinase: udk.
* UMP <=> Uridine. dGTP + Uridine <=> dGDP + UMP (R01880). Catalysed by uridine kinase: udk.
* UMP <=> Uridine. dTTP + Uridine <=> dTDP + UMP (R02097). Catalysed by uridine kinase: udk.
* UMP <=> Uridine. dCTP + Uridine <=> dCDP + UMP (R02327). Catalysed by uridine kinase: udk.
* UMP <=> Uridine. dUTP + Uridine <=> dUDP + UMP (R02332). Catalysed by uridine kinase: udk.
* UMP <=> Uracil. UMP + H2O <=> Uracil + D-Ribose 5-phosphate (R12955, EC 3.2.2.10). Catalysed by pyrimidine/purine-5'-nucleotide nucleosidase: ppnN.
* Riboflavin <=> FMN. FMN + H2O <=> Riboflavin + Orthophosphate (R00548, EC 3.1.3.102, 3.1.3.2). Catalysed by acid phosphatase (class B): aphA (J9880_01180); acid phosphatase (class A): J9880_22135; FMN hydrolase / 5-amino-6-(5-phospho-D-ribitylamino)uracil phosphatase: J9880_21720; FMN hydrolase / 5-amino-6-(5-phospho-D-ribitylamino)uracil phosphatase: yigB.
* Thiamin diphosphate <=> Thiamin monophosphate. Thiamin diphosphate + H2O <=> Thiamin monophosphate + Orthophosphate (R00615, EC 3.6.1.-). Catalysed by ribosome biogenesis GTPase / thiamine phosphate phosphatase: rsgA.
* Thiamin diphosphate <=> Thiamin triphosphate. Thiamin diphosphate + ADP <=> Thiamin triphosphate + AMP (R11319, EC 2.7.4.3). Catalysed by adenylate kinase: adk.
* Inositol 1-phosphate <=> myo-Inositol. Inositol 1-phosphate + H2O <=> myo-Inositol + Orthophosphate (R01185, EC 3.1.3.25). Catalysed by myo-inositol-1(or 4)-monophosphatase: J9880_05675, suhB.
* Menaquinone <=> Menaquinol. Menaquinone + H+ + NADH <=> Menaquinol + NAD+ (R02964, EC 1.6.5.2). Catalysed by NAD(P)H dehydrogenase (quinone): wrbA (J9880_19500); NAD(P)H dehydrogenase (quinone): J9880_22835.
* 2-Polyprenyl-6-methoxyphenol <=> 2-Polyprenyl-6-methoxy-1,4-benzoquinone. 2-Polyprenyl-6-methoxyphenol + Oxygen <=> 2-Polyprenyl-6-methoxy-1,4-benzoquinone + H2O (R08773, EC 1.14.13.-). Catalysed by 2-octaprenyl-6-methoxyphenol hydroxylase: ubiH.
* 2-Polyprenyl-6-methoxy-1,4-benzoquinone <=> 2-Polyprenyl-3-methyl-6-methoxy-1,4-benzoquinone. 2-Polyprenyl-6-methoxy-1,4-benzoquinone + S-Adenosyl-L-methionine <=> 2-Polyprenyl-3-methyl-6-methoxy-1,4-benzoquinone + S-Adenosyl-L-homocysteine (R08774). Catalysed by demethylmenaquinone methyltransferase / 2-methoxy-6-polyprenyl-1,4-benzoquinol methylase: ubiE.
* 2-Polyprenyl-3-methyl-6-methoxy-1,4-benzoquinone <=> 2-Polyprenyl-3-methyl-5-hydroxy-6-methoxy-1,4-benzoquinone. 2-Polyprenyl-3-methyl-6-methoxy-1,4-benzoquinone + Reduced acceptor + Oxygen <=> 2-Polyprenyl-3-methyl-5-hydroxy-6-methoxy-1,4-benzoquinone + Acceptor + H2O (R08775, EC 1.14.13.-). Catalysed by 3-demethoxyubiquinol 3-hydroxylase: ubiF.
* Links Ubiquinol and Ubiquinone. 2 Ubiquinol + Oxygen + 4 H+ <=> 2 Ubiquinone + 2 H2O + 4 H+ (R11325, EC 7.1.1.7). Catalysed by cytochrome bd ubiquinol oxidase subunit I: cydA (J9880_01400), J9880_22530; cytochrome bd ubiquinol oxidase subunit II: cydB (J9880_01395), cydB (J9880_22535).
* Links Ubiquinol and Ubiquinone. 2 Ubiquinol + Oxygen + 8 H+ <=> 2 Ubiquinone + 2 H2O + 8 H+ (R11335, EC 7.1.1.3). Catalysed by cytochrome o ubiquinol oxidase subunit II: cyoA (J9880_02535); cytochrome o ubiquinol oxidase subunit I: cyoB (J9880_02540).
* meso-2,6-Diaminoheptanedioate <=> UDP-N-acetylmuramoyl-L-alanyl-gamma-D-glutamyl-meso-2,6-diaminopimelate. ATP + UDP-N-acetylmuramoyl-L-alanyl-D-glutamate + meso-2,6-Diaminoheptanedioate <=> ADP + Orthophosphate + UDP-N-acetylmuramoyl-L-alanyl-gamma-D-glutamyl-meso-2,6-diaminopimelate (R02788, EC 6.3.2.13). Catalysed by UDP-N-acetylmuramoyl-L-alanyl-D-glutamate--2,6-diaminopimelate ligase: murE (J9880_04195).
* UDP-N-acetylmuramoyl-L-alanyl-gamma-D-glutamyl-meso-2,6-diaminopimelate <=> UDP-N-acetylmuramoyl-L-alanyl-D-glutamyl-6-carboxy-L-lysyl-D-alanyl-D-alanine. ATP + UDP-N-acetylmuramoyl-L-alanyl-gamma-D-glutamyl-meso-2,6-diaminopimelate + D-Alanyl-D-alanine <=> ADP + Orthophosphate + UDP-N-acetylmuramoyl-L-alanyl-D-glutamyl-6-carboxy-L-lysyl-D-alanyl-D-alanine (R04617, EC 6.3.2.10). Catalysed by UDP-N-acetylmuramoyl-tripeptide--D-alanyl-D-alanine ligase: murF (J9880_04190).
* UDP-N-acetylmuramoyl-L-alanyl-D-glutamyl-6-carboxy-L-lysyl-D-alanyl-D-alanine <=> Undecaprenyl-diphospho-N-acetylmuramoyl-L-alanyl-D-glutamyl-meso-2,6-diaminopimeloyl-D-alanyl-D-alanine. UDP-N-acetylmuramoyl-L-alanyl-D-glutamyl-6-carboxy-L-lysyl-D-alanyl-D-alanine + di-trans,poly-cis-Undecaprenyl phosphate <=> UMP + Undecaprenyl-diphospho-N-acetylmuramoyl-L-alanyl-D-glutamyl-meso-2,6-diaminopimeloyl-D-alanyl-D-alanine (R05630, EC 2.7.8.13). Catalysed by phospho-N-acetylmuramoyl-pentapeptide-transferase: mraY (J9880_04185).
* Undecaprenyl-diphospho-N-acetylmuramoyl-L-alanyl-D-glutamyl-meso-2,6-diaminopimeloyl-D-alanyl-D-alanine <=> Undecaprenyl-diphospho-N-acetylmuramoyl-(N-acetylglucosamine)-L-alanyl-D-glutamyl-meso-2,6-diaminopimeloyl-D-alanyl-D-alanine. Undecaprenyl-diphospho-N-acetylmuramoyl-L-alanyl-D-glutamyl-meso-2,6-diaminopimeloyl-D-alanyl-D-alanine + UDP-N-acetyl-alpha-D-glucosamine <=> Undecaprenyl-diphospho-N-acetylmuramoyl-(N-acetylglucosamine)-L-alanyl-D-glutamyl-meso-2,6-diaminopimeloyl-D-alanyl-D-alanine + UDP (R05032, EC 2.4.1.227). Catalysed by UDP-N-acetylglucosamine--N-acetylmuramyl-(pentapeptide) pyrophosphoryl-undecaprenol N-acetylglucosamine transferase: murG (J9880_04170).
* UDP-glucose <=> D-Glucose 1-phosphate. UDP-glucose + H2O <=> UMP + D-Glucose 1-phosphate (R00287, EC 3.6.1.9). Catalysed by nucleoside triphosphate diphosphatase: mazG.
* Sucrose <=> D-Glucose + D-Fructose. Sucrose + H2O <=> D-Fructose + D-Glucose (R00801, EC 3.2.1.20, 3.2.1.26). Catalysed by alpha-glucosidase: J9880_13100; beta-fructofuranosidase: J9880_23775.
* alpha,alpha-Trehalose <=> D-Glucose. alpha,alpha-Trehalose + H2O <=> 2 D-Glucose (R00010, EC 3.2.1.28). Catalysed by alpha,alpha-trehalase: treF (J9880_22100).
* UDP-glucose <=> alpha,alpha'-Trehalose 6-phosphate. UDP-glucose + alpha-D-Glucose 6-phosphate <=> UDP + alpha,alpha'-Trehalose 6-phosphate (R02737, EC 2.4.1.15). Catalysed by trehalose 6-phosphate synthase: otsA (J9880_22105).
* alpha,alpha'-Trehalose 6-phosphate <=> D-Glucose. H2O + alpha,alpha'-Trehalose 6-phosphate <=> D-Glucose + D-Glucose 6-phosphate (R00837, EC 3.2.1.93). Catalysed by trehalose-6-phosphate hydrolase: J9880_06590, treC (J9880_10360).
* alpha,alpha'-Trehalose 6-phosphate <=> alpha,alpha-Trehalose. alpha,alpha'-Trehalose 6-phosphate + H2O <=> alpha,alpha-Trehalose + Orthophosphate (R02778, EC 3.1.3.12). Catalysed by trehalose 6-phosphate phosphatase: otsB (J9880_22110).
* UDP-glucose <=> Cellulose. UDP-glucose + Cellulose <=> UDP + Cellulose (R02889, EC 2.4.1.12). Catalysed by cellulose synthase (UDP-forming): bcsA (J9880_08360), bcsA (J9880_18075).
* Cellobiose <=> D-Glucose. Cellobiose + H2O <=> 2 D-Glucose (R00306, EC 3.2.1.21). Catalysed by beta-glucosidase: bglX.
* Cellodextrin <=> Cellobiose. Cellodextrin + (n-2) H2O <=> (n-2) D-Glucose + Cellobiose (R02887, EC 3.2.1.21). Catalysed by beta-glucosidase: bglX.
* beta-D-Glucoside <=> D-Glucose. beta-D-Glucoside + H2O <=> D-Glucose + ROH (R03527, EC 3.2.1.21). Catalysed by beta-glucosidase: bglX.
* D-Glucarate <=> 5-Dehydro-4-deoxy-D-glucarate. D-Glucarate <=> 5-Dehydro-4-deoxy-D-glucarate + H2O (R02752, EC 4.2.1.40). Catalysed by glucarate dehydratase: gudD (J9880_03730).
* 5-Dehydro-4-deoxy-D-glucarate <=> 2-Hydroxy-3-oxopropanoate. 5-Dehydro-4-deoxy-D-glucarate <=> Pyruvate + 2-Hydroxy-3-oxopropanoate (R02754, EC 4.1.2.20). Catalysed by 2-dehydro-3-deoxyglucarate aldolase: garL.
* D-Glucarate <=> 2-Dehydro-3-deoxy-D-glucarate. D-Glucarate <=> 2-Dehydro-3-deoxy-D-glucarate + H2O (R08056, EC 4.2.1.40). Catalysed by glucarate dehydratase: gudD.
* L-Gulonate <=> D-Fructuronate. L-Gulonate + NAD+ <=> D-Fructuronate + NADH + H+ (R10848, EC 1.1.1.380). Catalysed by L-gulonate 5-dehydrogenase: J9880_13185.
* 2-Dehydro-3-deoxy-L-arabinonate <=> 2,5-Dioxopentanoate. 2-Dehydro-3-deoxy-L-arabinonate <=> 2,5-Dioxopentanoate + H2O (R02278, EC 4.2.1.43). Catalysed by 2-keto-3-deoxy-L-arabinonate dehydratase: J9880_24230.
* L-Xylulose <=> L-Xylulose 1-phosphate. ATP + L-Xylulose <=> ADP + L-Xylulose 1-phosphate (R01902, EC 2.7.1.5). Catalysed by rhamnulokinase: rhaB (J9880_04725).
* L-Xylulose 1-phosphate <=> Glycolaldehyde. L-Xylulose 1-phosphate <=> Glycerone phosphate + Glycolaldehyde (R01785, EC 4.1.2.19). Catalysed by rhamnulose-1-phosphate aldolase: rhaD (J9880_04735).
* L-Arabinose <=> L-Ribulose (R01761, EC 5.3.1.4). Catalysed by L-arabinose isomerase: araA (J9880_18010).
* O-Succinyl-L-homoserine <=> 2-Oxobutanoate. O-Succinyl-L-homoserine + H2O <=> 2-Oxobutanoate + Succinate + Ammonia (R00999, EC 2.5.1.48). Catalysed by cystathionine gamma-synthase: metB.
* O-Succinyl-L-homoserine <=> L-Homocysteine. O-Succinyl-L-homoserine + Hydrogen sulfide <=> L-Homocysteine + Succinate (R01288, EC 2.5.1.48). Catalysed by cystathionine gamma-synthase: metB.
* Indolepyruvate <=> Indole-3-acetaldehyde. Indolepyruvate <=> Indole-3-acetaldehyde + CO2 (R01974, EC 4.1.1.74). Catalysed by indolepyruvate decarboxylase: J9880_13470.
* 3-Hydroxyanthranilate <=> Cinnavalininate. 2 3-Hydroxyanthranilate + 4 Oxygen <=> Cinnavalininate + 2 Superoxide + 2 Hydrogen peroxide + 2 H+ (R02670, EC 1.11.1.21, 1.11.1.6). Catalysed by catalase: katE (J9880_06350), J9880_14230; catalase-peroxidase: katG.
* Nicotinate D-ribonucleotide <=> Nicotinate. Nicotinate D-ribonucleotide + Diphosphate + ADP + Orthophosphate <=> Nicotinate + 5-Phospho-alpha-D-ribose 1-diphosphate + ATP + H2O + H+ (R01724, EC 6.3.4.21). Catalysed by nicotinate phosphoribosyltransferase: pncB (J9880_15380).
* Nicotinate <=> Nicotinamide. Nicotinamide + H2O <=> Nicotinate + Ammonia (R01268, EC 3.5.1.19). Catalysed by nicotinamidase/pyrazinamidase: pncA (J9880_19220).
* Nicotinate D-ribonucleotide <=> Deamino-NAD+. Deamino-NAD+ + H2O <=> AMP + Nicotinate D-ribonucleotide (R03004, EC 3.6.1.22, 3.6.1.9). Catalysed by NAD+ diphosphatase: nudC (J9880_06105); nucleoside triphosphate diphosphatase: mazG.
* Nicotinate D-ribonucleotide <=> Nicotinate D-ribonucleoside. Nicotinate D-ribonucleotide + H2O <=> Nicotinate D-ribonucleoside + Orthophosphate (R03346, EC 3.1.3.5). Catalysed by 5'-nucleotidase: J9880_01625; 5'/3'-nucleotidase: surE.
* Nicotinate D-ribonucleoside <=> Nicotinate. Nicotinate D-ribonucleoside + Orthophosphate <=> Nicotinate + alpha-D-Ribose 1-phosphate + H+ (R02295, EC 2.4.2.1). Catalysed by purine-nucleoside phosphorylase: deoD.
* NAD+ <=> NADP+. ATP + NAD+ <=> ADP + NADP+ (R00104, EC 2.7.1.23). Catalysed by NAD+ kinase: nadK (J9880_02970).
* NAD+ <=> NADP+. NADPH + NAD+ <=> NADP+ + NADH (R00112, EC 1.6.1.1). Catalysed by NAD(P) transhydrogenase: sthA (J9880_07015).
* NAD+ <=> Nicotinamide. NAD+ + Histone N6-acetyl-L-lysine + H2O <=> Nicotinamide + Histone-L-lysine + O-Acetyl-ADP-ribose + H+ (R10633, EC 2.3.1.286). Catalysed by NAD-dependent protein deacetylase/lipoamidase: cobB (J9880_00475).

Name of this pathway: Metabolic pathways - Rahnella victoriana
KEGG pathway rvc01100
